Pathway: Sulfur relay system - Methanosarcina sp. WWM596
KEGG pathway meq04122
Organism: Methanosarcina sp. WWM596 (Prokaryotes > Archaea > Methanobacteriota > Methanosarcina)
Projected from a reference pathway through KEGG orthologs, so not all of it need apply to this organism.
Class: Genetic Information Processing > Folding, sorting and degradation

[Interactions and regulation (reference wiring, genes placed by orthology)]
MSWHS_0566 [moaD]/MSWHS_3096 [moaD]/MSWHS_3100 [moaD] binds MSWHS_0180 [moeB].
MSWHS_0566 [moaD]/MSWHS_3096 [moaD]/MSWHS_3100 [moaD] activates MSWHS_1775 [MOCS2B].
MSWHS_2439 [iscS]/MSWHS_3025 [iscS] activates MSWHS_0180 [moeB].
MSWHS_2439 [iscS]/MSWHS_3025 [iscS] activates MSWHS_3192 [thiI].

[Genes]
MSWHS_2439: Homocysteine desulfhydrase [K04487; EC 2.8.1.7]
MSWHS_3025: Cysteine desulfurase [K04487; EC 2.8.1.7]
MSWHS_1775: Molybdopterin-guanine dinucleotide biosynthesis protein MobB [K03635; EC 2.8.1.12]
MSWHS_3324: Molybdenum cofactor biosynthesis protein MoaA [K03639; EC 4.1.99.22]
MSWHS_0566: Molybdopterin converting factor small subunit [K03636]
MSWHS_3096: Ubiquitin-like small archaeal modifier protein SAMP1 [K03636]
MSWHS_3100: Molybdenum cofactor biosynthesis protein MoaD [K03636]
MSWHS_0180: Dinucleotide-utilizing enzymes involved in molybdopterin and thiamine biosynthesis family 2 [K21029; EC 2.7.7.80]
MSWHS_2862: Molybdenum cofactor biosynthesis enzyme [K03637; EC 4.6.1.17]
MSWHS_0130: Molybdenum cofactor biosynthesis protein MoaB [K03638; EC 2.7.7.75]
MSWHS_3192: tRNA S(4)U 4-thiouridine synthase (former ThiI) [K03151; EC 2.8.1.4]
MSWHS_1106: Ubiquitin-like small archaeal modifier protein SAMP2 [K03154]
